One subsystem of GCF_964065435.1_Pediococcus_parvulus_CIRM-BIA2501_protein_gapfilled_noO2_appliedMedium (Shinzen31/content), a genome-scale metabolic model of an organism or community that the file does not name: 6 reactions and 6 genes.
The model file names no subsystems; reactions are grouped by the subsystem or pathway that their identifiers have in BiGG, VMH, KEGG or MetaCyc, so a group may be only a fragment of its pathway.

1. (R)-Mevalonate:NADP+ oxidoreductase (CoA acylating), EC 1.1.1.34
   2 NADPH + 2 H+ + HMG-CoA => 2 NADP + CoA + Mevalonic acid  (cytosol)
   Genes: WP_367365233.1

2. ATP:(R)-mevalonate 5-phosphotransferase, EC 2.7.1.36
   Mevalonic acid + ATP => 5-phosphomevalonate + ADP + H+  (cytosol)
   Genes: WP_260274432.1

3. ATP:(R)-5-phosphomevalonate phosphotransferase, EC 2.7.4.2
   ATP + H+ + 5-phosphomevalonate => 5-diphosphomevalonate + ADP  (cytosol)
   Genes: WP_367364866.1

4. ATP:(R)-5-diphosphomevalonate carboxy-lyase (adding ATP; isopentenyl-diphosphate-forming), EC 4.1.1.33
   ATP + 5-diphosphomevalonate => ADP + Phosphate + CO2 + Isopentenyldiphosphate  (cytosol)
   Genes: WP_367365412.1

5. Isopentenyl-diphosphate delta3-delta2-isomerase, EC 5.3.3.2
   Isopentenyldiphosphate <=> DMAPP  (cytosol)
   Genes: WP_057782393.1

6. Geranyl-diphosphate:isopentenyl-diphosphate geranyltrans-transferase, EC 2.5.1.10
   Geranyldiphosphate + Isopentenyldiphosphate => PPi + H+ + Farnesyldiphosphate  (cytosol)
   Genes: WP_057783486.1

Subsystem: Terpenoid backbone biosynthesis